AGORA2 Helicobacter pylori HP250AFii: Cell wall biosynthesis
Organism: Helicobacter pylori HP250AFii
36 reactions and 26 genes.
Reactions are grouped by the subsystem they have in other AGORA2 strains.

1. R07384
   CMP + 2 H+ + Plasmenylethanolamine <-> 1-Alkenyl-2-acylglycerol + CDP-ethanolamine(1-)  (cytoplasm)
   Genes: WP_001948562.1 or HMPREF1438_RS04810
   MetaNetX MNXR17268

2. Ethanolamine ammonia-lyase, EC 4.3.1.7
   Ethanolamine -> Acetaldehyde + Ammonium  (cytoplasm)
   Genes: HMPREF1438_RS05900 or WP_000893845.1
   Rhea 15316; KEGG R00749; MetaNetX MNXR97968

3. glucosamine-1-phosphate N-acetyltransferase, EC 2.3.1.157
   Acetyl-CoA + D-Glucosamine 1-phosphate -> N-Acetyl-D-glucosamine 1-phosphate + CoA + H+  (cytoplasm)
   Genes: 1159066.3.1553_5_4.peg
   MetaNetX MNXR2417

4. glutamine synthetase (uaaAgld), EC 6.3.1.2
   ATP + Ammonium + Undecaprenyl-diphospho-N-acetylmuramoyl-(N-acetylglucosamine)-L-alanyl-D-glutamyl-L-lysyl-D-alanyl-D-alanine -> ADP + H+ + phosphate + Undecaprenyl-diphospho-N-acetylmuramoyl-(N-acetylglucosamine)-L-alanyl-D-glutaminyl-L-lysyl-D-alanyl-D-alanine  (cytoplasm)
   Genes: HMPREF1438_RS04895
   MetaNetX MNXR83019

5. Hexadecanoyl(palmitoyl)-glycerol-3-phosphate O-acyltransferase
   Glycerol 3-phosphate + fa6coa,Iso-C16:0 CoA Isohexadecanoyl-CoA <-> 1-hexadecanoyl-sn-glycerol 3-phosphate + CoA  (cytoplasm)
   Genes: WP_001877123.1 or (HMPREF1438_RS06505 and HMPREF1438_RS05615)
   MetaNetX MNXR80496

6. phosphoglucosamine mutase, EC 5.4.2.10
   D-Glucosamine 1-phosphate <-> D-Glucosamine 6-phosphate  (cytoplasm)
   Genes: 1159066.3.1015_3.peg or 1159066.3.524_3.peg
   MetaNetX MNXR4183

7. Stearoyl-glycerol-3-phosphate O-acyltransferase
   Glycerol 3-phosphate + Stearoyl-CoA (n-C18:0CoA) -> 1-octadecanoyl-sn-glycerol 3-phosphate + CoA  (cytoplasm)
   Genes: WP_001877123.1 or (HMPREF1438_RS05615 and HMPREF1438_RS06505)
   MetaNetX MNXR92341

8. Tetradecanoyl-CoA(myristoyl)-glycerol-3-phosphate O-acyltransferase
   Glycerol 3-phosphate + Tetradecanoyl-CoA (n-C14:0CoA) <-> 1-tetradecanoyl-sn-glycerol 3-phosphate + CoA  (cytoplasm)
   Genes: WP_001877123.1 or (HMPREF1438_RS06505 and HMPREF1438_RS05615)
   MetaNetX MNXR28660

9. DTDP-4-Dehydrorhamnose 3, 5-Epimerase, EC 5.1.3.13
   dTDP-4-dehydro-6-deoxy-alpha-D-glucose(2-) -> dTDP-4-dehydro-6-deoxy-L-mannose(2-)  (cytoplasm)
   MetaNetX MNXR74752

10. myristoyl-lipoteichoic acid synthesis (n=24), linked, N-acetylglucosamine substituted, EC 2.7.8.-
   Myristoyllipoteichoic acid (n=24), linked, unsubstituted + 24 UDP-N-acetyl-alpha-D-glucosamine(2-) <-> 24 H+ + Myristoyllipoteichoic acid (n=24), linked, N-acetyl-D-glucosamine + 24 UDP  (cytoplasm)
   Genes: HMPREF1438_RS07280
   MetaNetX MNXR67455

11. palmitoyl-lipoteichoic acid synthesis (n=24), linked, N-acetylglucosamine substituted, EC 2.7.8.-
   Palmitoyllipoteichoic acid (n=24), linked, unsubstituted + 24 UDP-N-acetyl-alpha-D-glucosamine(2-) <-> 24 H+ + Palmitoyllipoteichoic acid (n=24), linked, N-acetyl-D-glucosamine + 24 UDP  (cytoplasm)
   Genes: HMPREF1438_RS07280
   MetaNetX MNXR67454

12. stearoyl-lipoteichoic acid synthesis (n=24), linked, N-acetylglucosamine substituted, EC 2.7.8.-
   Stearoyllipoteichoic acid (n=24), linked, unsubstituted + 24 UDP-N-acetyl-alpha-D-glucosamine(2-) <-> 24 H+ + Stearoyllipoteichoic acid (n=24), linked, N-acetyl-D-glucosamine + 24 UDP  (cytoplasm)
   Genes: HMPREF1438_RS07280
   MetaNetX MNXR67456

13. anteisopentadecanoyl-lipoteichoic acid synthesis (n=24), linked, N-acetylglucosamine substituted, EC 2.7.8.-
   Anteisopentadecanoyllipoteichoic acid (n=24), linked, unsubstituted + 24 UDP-N-acetyl-alpha-D-glucosamine(2-) <-> Anteisopentadecanoyllipoteichoic acid (n=24), linked, N-acetyl-D-glucosamine + 24 H+ + 24 UDP  (cytoplasm)
   Genes: HMPREF1438_RS07280
   MetaNetX MNXR67461

14. anteisoheptadecanoyl-lipoteichoic acid synthesis (n=24), linked, N-acetylglucosamine substituted, EC 2.7.8.-
   Anteisoheptadecanoyllipoteichoic acid (n=24), linked, unsubstituted + 24 UDP-N-acetyl-alpha-D-glucosamine(2-) <-> Anteisoheptadecanoyllipoteichoic acid (n=24), linked, N-acetyl-D-glucosamine + 24 H+ + 24 UDP  (cytoplasm)
   Genes: HMPREF1438_RS07280
   MetaNetX MNXR67458

15. isotetradecanoyl-lipoteichoic acid synthesis (n=24), linked, N-acetylglucosamine substituted, EC 2.7.8.-
   Isotetradecanoyllipoteichoic acid (n=24), linked, unsubstituted + 24 UDP-N-acetyl-alpha-D-glucosamine(2-) <-> 24 H+ + Isotetradecanoyllipoteichoic acid (n=24), linked, N-acetyl-D-glucosamine + 24 UDP  (cytoplasm)
   Genes: HMPREF1438_RS07280
   MetaNetX MNXR67459

16. isopentadecanoyl-lipoteichoic acid synthesis (n=24), linked, N-acetylglucosamine substituted, EC 2.7.8.-
   Isopentadecanoyllipoteichoic acid (n=24), linked, unsubstituted + 24 UDP-N-acetyl-alpha-D-glucosamine(2-) <-> 24 H+ + Isopentadecanoyllipoteichoic acid (n=24), linked, N-acetyl-D-glucosamine + 24 UDP  (cytoplasm)
   Genes: HMPREF1438_RS07280
   MetaNetX MNXR67460

17. isohexadecanoyl-lipoteichoic acid synthesis (n=24), linked, N-acetylglucosamine substituted, EC 2.7.8.-
   Isohexadecanoyllipoteichoic acid (n=24), linked, unsubstituted + 24 UDP-N-acetyl-alpha-D-glucosamine(2-) <-> 24 H+ + Isohexadecanoyllipoteichoic acid (n=24), linked, N-acetyl-D-glucosamine + 24 UDP  (cytoplasm)
   Genes: HMPREF1438_RS07280
   MetaNetX MNXR67462

18. isoheptadecanoyl-lipoteichoic acid synthesis (n=24), linked, N-acetylglucosamine substituted, EC 2.7.8.-
   Isoheptadecanoyllipoteichoic acid (n=24), linked, unsubstituted + 24 UDP-N-acetyl-alpha-D-glucosamine(2-) <-> 24 H+ + Isoheptadecanoyllipoteichoic acid (n=24), linked, N-acetyl-D-glucosamine + 24 UDP  (cytoplasm)
   Genes: HMPREF1438_RS07280
   MetaNetX MNXR67457

19. UDP-N-acetylenolpyruvoylglucosamine reductase, EC 1.1.1.158
   H+ + NADPH + UDP-N-acetyl-3-O-(1-carboxyvinyl)-D-glucosamine -> NADP+ + UDP-N-acetylmuramate  (cytoplasm)
   Genes: HMPREF1438_RS03210 or WP_001949504.1
   MetaNetX MNXR55988

20. UDP-N-acetylmuramoyl-L-alanine synthetase, EC 6.3.2.8
   L-alanine + ATP + UDP-N-acetylmuramate -> ADP + H+ + phosphate + UDP-N-acetylmuramoyl-L-alanine  (cytoplasm)
   Genes: HMPREF1438_RS02920 or WP_001950259.1
   MetaNetX MNXR55986

21. UDP-N-acetylmuramoyl-L-alanyl-D-glutamate synthetase, EC 6.3.2.9
   ATP + D-Glutamate + UDP-N-acetylmuramoyl-L-alanine -> ADP + H+ + phosphate + UDP-N-acetylmuramoyl-L-alanyl-D-glutamate  (cytoplasm)
   Genes: WP_001949639.1 or HMPREF1438_RS04815
   MetaNetX MNXR5205

22. UDP-N-acetylmuramoyl-L-alanyl-D-glutamate:L-lysine ligase
   ATP + L-lysine + UDP-N-acetylmuramoyl-L-alanyl-D-glutamate <-> ADP + H+ + phosphate + UDP-N-acetylmuramoyl-L-alanyl-alpha-D-glutamyl-L-lysine  (cytoplasm)
   Genes: WP_001949281.1 or HMPREF1438_RS03780

23. UDP-N-acetylmuramoyl-L-alanyl-D-glutamyl-meso-2,6-diaminopimelate synthetase, EC 6.3.2.13
   meso-2,6-Diaminoheptanedioate + ATP + UDP-N-acetylmuramoyl-L-alanyl-D-glutamate -> ADP + H+ + phosphate + UDP-N-acetylmuramoyl-L-alanyl-D-gamma-glutamyl-meso-2,6-diaminopimelate  (cytoplasm)
   Genes: HMPREF1438_RS05540
   MetaNetX MNXR5186

24. UDP-N-acetylmuramoyl-L-alanyl-D-glutamyl-meso-2,6-diaminopimeloyl-D-alanyl-D-alanine synthetase, EC 6.3.2.15
   D-Alanyl-D-alanine + ATP + UDP-N-acetylmuramoyl-L-alanyl-D-gamma-glutamyl-meso-2,6-diaminopimelate -> ADP + H+ + phosphate + UDP-N-acetylmuramoyl-L-alanyl-D-glutamyl-meso-2,6-diaminopimeloyl-D-alanyl-D-alanine  (cytoplasm)
   MetaNetX MNXR5251

25. phospho-N-acetylmuramoyl-pentapeptide-transferase (meso-2,6-diaminopimelate), EC 2.7.8.13
   Undecaprenyl phosphate + UDP-N-acetylmuramoyl-L-alanyl-D-glutamyl-meso-2,6-diaminopimeloyl-D-alanyl-D-alanine -> Undecaprenyl-diphospho-N-acetylmuramoyl-L-alanyl-D-glutamyl-meso-2,6-diaminopimeloyl-D-alanyl-D-alanine + UMP  (cytoplasm)
   Genes: WP_001948562.1 or HMPREF1438_RS04810
   MetaNetX MNXR4101

26. UDP-N-acetylglucosamine-N-acetylmuramyl-(pentapeptide)pyrophosphoryl-undecaprenol N-acetylglucosamine transferase, EC 2.4.1.227
   UDP-N-acetyl-alpha-D-glucosamine(2-) + Undecaprenyl-diphospho-N-acetylmuramoyl-L-alanyl-D-glutamyl-meso-2,6-diaminopimeloyl-D-alanyl-D-alanine -> H+ + Undecaprenyl-diphospho-N-acetylmuramoyl-(N-acetylglucosamine)-L-ala-D-glu-meso-2,6-diaminopimeloyl-D-ala-D-ala + UDP  (cytoplasm)
   Genes: HMPREF1438_RS03440 or WP_001949674.1
   MetaNetX MNXR55985

27. glutamine synthetase (uaagmda), EC 6.3.1.2
   ATP + Ammonium + Undecaprenyl-diphospho-N-acetylmuramoyl-(N-acetylglucosamine)-L-ala-D-glu-meso-2,6-diaminopimeloyl-D-ala-D-ala -> ADP + H+ + phosphate + Undecaprenyl-diphospho-N-acetylmuramoyl-(N-acetylglucosamine)-L-alanyl-D-glutaminyl-meso-2,6-diaminopimeloyl-D-alanyl-D-alanine  (cytoplasm)
   Genes: HMPREF1438_RS04895
   MetaNetX MNXR83021

28. Peptidoglycan subunit synthesis
   Peptidoglycan polymer (n-1 subunits) + H+ + Undecaprenyl-diphospho-N-acetylmuramoyl-(N-acetylglucosamine)-L-ala-D-glu-meso-2,6-diaminopimeloyl-D-ala-D-ala -> Peptidoglycan polymer (n subunits) + CO2 + Undecaprenyl diphosphate  (cytoplasm)
   Genes: HMPREF1438_RS02795
   MetaNetX MNXR67415

29. undecaprenyl-diphosphatase, EC 3.6.1.27
   H2O + Undecaprenyl diphosphate -> H+ + phosphate + Undecaprenyl phosphate  (cytoplasm)
   MetaNetX MNXR55989

30. UDP-N-acetylglucosamine:undecaprenylphosphate N-acetylglucosamine -1-phosphate transferase, EC 2.7.8.33
   UDP-N-acetyl-alpha-D-glucosamine(2-) + Undecaprenyl phosphate -> UMP + Undecaprenyl diphospho N-acetyl-glucosamine  (cytoplasm)
   Genes: HMPREF1438_RS07280
   MetaNetX MNXR81467

31. phospho-N-acetylmuramoyl-pentapeptide-transferase (gamma-glutamate), EC 2.7.8.13
   UDP-N-acetylmuramoyl-L-alanyl-gamma-D-glutamyl-L-lysyl-D-alanyl-D-alanine + Undecaprenyl phosphate -> Undecaprenyl-diphospho-N-acetylmuramoyl-L-alanyl-gamma-D-glutamyl-L-lysyl-D-alanyl-D-alanine + UMP  (cytoplasm)
   Genes: HMPREF1438_RS04810 or WP_001948562.1
   MetaNetX MNXR55822

32. UDP-N-acetylglucosamine-N-acetylmuramyl-(pentapeptide)pyrophosphoryl-undecaprenol N-acetylglucosamine transferase, EC 2.4.1.227
   Undecaprenyl-diphospho-N-acetylmuramoyl-L-alanyl-gamma-D-glutamyl-L-lysyl-D-alanyl-D-alanine + UDP-N-acetyl-alpha-D-glucosamine(2-) -> H+ + Undecaprenyl-diphospho-N-acetylmuramoyl-(N-acetylglucosamine)-L-alanyl-gamma-D-glutamyl-L-lysyl-D-alanyl-D-alanine + UDP  (cytoplasm)
   Genes: WP_001949674.1 or HMPREF1438_RS03440
   MetaNetX MNXR55984

33. glutamine synthetase (uaaGgla), EC 6.3.1.2
   ATP + Ammonium + Undecaprenyl-diphospho-N-acetylmuramoyl-(N-acetylglucosamine)-L-alanyl-gamma-D-glutamyl-L-lysyl-D-alanyl-D-alanine -> ADP + H+ + phosphate + Undecaprenyl-diphospho-N-acetylmuramoyl-(N-acetylglucosamine)-L-alanyl-D-isoglutaminyl-L-lysyl-D-alanyl-D-alanine  (cytoplasm)
   Genes: HMPREF1438_RS04895
   MetaNetX MNXR83020

34. UDP-N-acetylmuramate:NADP+ oxidoreductase
   H+ + NADH + UDP-N-acetyl-3-O-(1-carboxyvinyl)-D-glucosamine -> NAD+ + UDP-N-acetylmuramate  (cytoplasm)
   Genes: WP_001949504.1

35. Undecaprenyl diphosphate synthase, EC 2.5.1.31
   Farnesyl diphosphate + 8 Isopentenyl diphosphate -> 8 Diphosphate + Undecaprenyl diphosphate  (cytoplasm)
   Genes: HMPREF1438_RS01355
   MetaNetX MNXR55990

36. URFGTT, EC 2.1.1.-
   2-Octaprenyl-6-methoxy-1,4-benzoquinone + S-Adenosyl-L-methionine -> 2-Octaprenyl-3-methyl-6-methoxy-1,4-benzoquinone + S-Adenosyl-L-homocysteine + H+  (cytoplasm)
   Genes: 1159066.3.261_13.peg
   MetaNetX MNXR56039